Galactose metabolism in an organism or community that the file does not name
Subsystem of ST32115_grampos_2022gapclosed (jeremymchacon/comets_protocols), a genome-scale metabolic model of an organism or community that the file does not name. It holds 3 reactions and 1 gene.
The model file names no subsystems; reactions are grouped by the subsystem or pathway that their identifiers have in BiGG, VMH, KEGG or MetaCyc, so a group may be only a fragment of its pathway.

1. Galactose 1 phosphate uridylyltransferase, EC 2.7.7.64
   Alpha-D-Galactose 1-phosphate + H+ + UTP <=> Diphosphate + UDPgalactose  (cytosol)
   Genes: ST2845485877

2. Beta-glucuronidase (tryptophanyl)
   H2O + Tryptophanyl-beta-D-glucuronide => D-Glucuronate + H+ + L-Tryptophan  (cytosol)

3. Glucuronosyltransferase (tryptophanyl)
   L-Tryptophan + UDP-D-glucuronate <=> UDP + Tryptophanyl-beta-D-glucuronide  (cytosol)